pyruvate decarboxylation to acetyl CoA in an organism or community that the file does not name
Subsystem of Generated from BioCyc Pathway/Genome Database (SystemsBioinformatics/pub-data), a genome-scale metabolic model of an organism or community that the file does not name. It holds 5 reactions and 7 genes.

- a [pyruvate dehydrogenase E2 protein] N6-dihydrolipoyl-L-lysine + NAD+ → a [pyruvate dehydrogenase E2 protein] N6-lipoyl-L-lysine + NADH + H+ in the CCO-CYTOSOL. RXN0-1132 (EC 1.8.1.4), encoded by (BP1729) or (BP1126) or (BP0995) or (BP0618). BIOCYC: RXN0-1132
- 2-(alpha-hydroxyethyl)thiamine diphosphate + a [pyruvate dehydrogenase E2 protein] N6-lipoyl-L-lysine → a [pyruvate dehydrogenase E2 protein] N6-S-acetyldihydrolipoyl-L-lysine + thiamine diphosphate in the CCO-CYTOSOL. 2-(alpha-hydroxyethyl)-TPP:[dihydrolipoyllysine-residue acetyltransferase]-lipoyllysine acetyltransferase, encoded by (BP0993) or (BP1121). BIOCYC: RXN-12508
- a [pyruvate dehydrogenase E2 protein] N6-S-acetyldihydrolipoyl-L-lysine + CoA → a [pyruvate dehydrogenase E2 protein] N6-dihydrolipoyl-L-lysine + acetyl-CoA in the CCO-CYTOSOL. Dihydrolipoamide S-acetyltransferase (EC 2.3.1.12), encoded by BP0994. BIOCYC: RXN0-1133
- thiamine diphosphate + H+ + pyruvate → 2-(alpha-hydroxyethyl)thiamine diphosphate + CO2 in the CCO-CYTOSOL. pyruvate:thiamin diphosphate acetaldehydetransferase, encoded by (BP0993) or (BP1121). BIOCYC: RXN-12583
- a [pyruvate dehydrogenase E2 protein] N6-lipoyl-L-lysine + H+ + pyruvate → a [pyruvate dehydrogenase E2 protein] N6-S-acetyldihydrolipoyl-L-lysine + CO2 in the CCO-CYTOSOL. RXN0-1134 (EC 1.2.4.1), encoded by (BP1121) or (BP0993). BIOCYC: RXN0-1134

Genes: BP1729, BP1126, BP0995, BP0618, BP0993, BP1121, BP0994